1108812.3 (emmamglass/ProbioticsAndWomensHealth): Ubiquinone and other terpenoid-quinone biosynthesis
Organism: Mycobacterium longobardum
23 reactions and 52 genes.
The model file names no subsystems; reactions are grouped by the subsystem or pathway that their identifiers have in BiGG, VMH, KEGG or MetaCyc, so a group may be only a fragment of its pathway.
Gene identifiers with a prefix, such as cman:A9D14_18045, appear to be sequence matches in KEGG and can belong to other species.

- delta-Tocopherol + S-Adenosyl-L-methionine -> beta-Tocopherol + S-Adenosyl-homocysteine + H+ in the cytosol. RXN-2562 (EC 2.1.1.95), encoded by cman:A9D14_18045 or sphb:EP837_02656 or rva:Rvan_2344 or oxy:HCG48_01380 or cig:E7741_08695 or psni:NIBR502771_20250 or rul:UC8_29360 or ery:CP97_05405.
- 2-Octaprenyl-3-methyl-5-hydroxy-6-methoxy-1,4-benzoquinone + S-Adenosyl-L-methionine <-> Ubiquinone-8 + S-Adenosyl-homocysteine + 3 H+ in the cytosol. R05614 (EC 2.1.1.64), encoded by ccn:H924_05950 or lem:LEN_2396 or spht:K426_25304 or dma:DMR_39330 or ipa:Isop_1577 or opr:Ocepr_0155 or hco:LOKO_01765 or chn:A605_06570.
- 2-Octaprenyl-6-hydroxyphenol + S-Adenosyl-L-methionine <-> 2-Octaprenyl-6-methoxyphenol + S-Adenosyl-homocysteine + H+ in the cytosol. S-Adenosyl-L-Methionine:3-(All-Trans-Octaprenyl)Benzene-1,2-Diol 2-O-Methyltransferase (EC 2.1.1.222), encoded by ccn:H924_05950 or lem:LEN_2396 or spht:K426_25304 or dma:DMR_39330 or ipa:Isop_1577 or opr:Ocepr_0155 or hco:LOKO_01765 or chn:A605_06570.
- 3-Polyprenylcatechol + S-Adenosyl-L-methionine <-> 2-Polyprenyl-6-methoxyphenol + S-Adenosyl-homocysteine + H+ in the cytosol. S-Adenosyl-L-Methionine:3-Polyprenylcatechol 1-O-Methyltransferase; (EC 2.1.1.-, 2.1.1.222), encoded by ccn:H924_05950 or lem:LEN_2396 or spht:K426_25304 or dma:DMR_39330 or ipa:Isop_1577 or opr:Ocepr_0155 or hco:LOKO_01765 or chn:A605_06570.
- 2-Polyprenyl-3-methyl-5-hydroxy-6-methoxy-1,4-benzoquinone + S-Adenosyl-L-methionine <-> Q + S-Adenosyl-homocysteine in the cytosol. R08781 (EC 2.1.1.114, 2.1.1.64), encoded by ccn:H924_05950 or lem:LEN_2396 or spht:K426_25304 or dma:DMR_39330 or ipa:Isop_1577 or opr:Ocepr_0155 or hco:LOKO_01765 or chn:A605_06570.
- 2-Polyprenyl-6-methoxy-1,4-benzoquinone + S-Adenosyl-L-methionine <-> 2-Polyprenyl-3-methyl-6-methoxy-1,4-benzoquinone + S-Adenosyl-homocysteine + H+ in the cytosol. R08774 (EC 2.1.1.201), encoded by pfla:Pflav_074510 or mma:MM_2332 or esj:SJ05684_b56260 or mba:Mbar_A0008 or saci:Sinac_3573 or mmin:MMIN_22620 or agm:DCE93_01600 or cfl:Cfla_3576.
- 2dmmq7 + S-Adenosyl-L-methionine <-> mql7 + S-Adenosyl-homocysteine + H+ in the cytosol. S-Adenosyl-L-Methione:Demethylmenaquinone Methyltransferase (EC 2.1.1.163), encoded by pfla:Pflav_074510 or mma:MM_2332 or esj:SJ05684_b56260 or mba:Mbar_A0008 or saci:Sinac_3573 or mmin:MMIN_22620 or agm:DCE93_01600 or cfl:Cfla_3576.
- Demethylmenaquinol + S-Adenosyl-L-methionine <-> Menaquinol + S-Adenosyl-homocysteine + H+ in the cytosol. S-adenosyl-L-methione:demethylmenaquinol methyltransferase (EC 2.1.1.163), encoded by pfla:Pflav_074510 or mma:MM_2332 or esj:SJ05684_b56260 or mba:Mbar_A0008 or saci:Sinac_3573 or mmin:MMIN_22620 or agm:DCE93_01600 or cfl:Cfla_3576.
- NADH + H+ + mql7 <-> NAD + Menaquinol in the cytosol. Nadh:Menaquinone Oxidoreductase (EC 1.6.5.2), encoded by mmin:MMIN_19510 or sphi:TS85_02600 or cih:ATE47_03145 or sfg:AV650_05320 or dat:HRM2_16600 or mez:Mtc_0686 or mtp:Mthe_1261.
- gamma-Tocopherol + S-Adenosyl-L-methionine -> Vitamin E + S-Adenosyl-homocysteine + H+ in the cytosol. S-adenosyl-L-methionine:gamma-tocopherol 5-O-methyltransferase (EC 2.1.1.95), encoded by cman:A9D14_18045 or sphb:EP837_02656 or rva:Rvan_2344 or oxy:HCG48_01380 or cig:E7741_08695 or psni:NIBR502771_20250 or rul:UC8_29360 or ery:CP97_05405.
- 2-Methyl-6-phytylquinol + S-Adenosyl-L-methionine -> 2,3-Dimethyl-5-phytylquinol + S-Adenosyl-homocysteine + H+ in the cytosol. R07501 (EC 2.1.1.-, 2.1.1.295), encoded by sesp:BN6_02660 or syi:SB49_00195.
- 2-Octaprenyl-6-methoxy-1,4-benzoquinone + S-Adenosyl-L-methionine -> 2-Octaprenyl-3-methyl-6-methoxy-1,4-benzoquinone + S-Adenosyl-homocysteine + H+ in the cytosol. rxn03397_c (EC 2.1.1.201), encoded by pfla:Pflav_074510 or mma:MM_2332 or esj:SJ05684_b56260 or mba:Mbar_A0008 or saci:Sinac_3573 or mmin:MMIN_22620 or agm:DCE93_01600 or cfl:Cfla_3576.
- 4-Hydroxybenzoyl-CoA + H2O -> 4-Hydroxybenzoate + CoA + H+ in the cytosol. 4-Hydroxybenzoyl-CoA hydrolase (EC 3.1.2.23), encoded by mico:GDR74_09785.
- L-Tyrosine + 2-Oxoglutarate <-> p-hydroxyphenylpyruvate + L-Glutamate in the cytosol. Tyrosine Transaminase (EC 2.6.1.1, 2.6.1.5, 2.6.1.57), encoded by dge:Dgeo_1627 or mmin:MMIN_22910 or mmin:MMIN_15040 or mjd:JDM601_2146.
- Chorismate <-> Isochorismate in the cytosol. Menf (EC 5.4.4.2, 5.4.99.6), encoded by mter:4434518_02859.
- Isochorismate + 2-Oxoglutarate + H+ -> 2-Succinyl-5-enolpyruvyl-6-hydroxy-3-cyclohexene-1-carboxylate + CO2 in the cytosol. Sephchc Synthase (EC 2.2.1.9), encoded by mter:4434518_00549.
- 2-Succinyl-5-enolpyruvyl-6-hydroxy-3-cyclohexene-1-carboxylate -> SHCHC + Pyruvate in the cytosol. 5-Enolpyruvoyl-6-Hydroxy-2-Succinylcyclohex-3-Ene-1-Carboxylate Pyruvate-Lyase [(1R,6R)-6-Hydroxy-2-Succinylcyclohexa-2,4-Diene-1-Carboxylate-Forming] (EC 4.2.99.20), encoded by cyn:Cyan7425_3399 or sti:Sthe_3023 or tro:trd_A0259 or age:AA314_05027.
- SHCHC -> H2O + Succinylbenzoate in the cytosol. (1R,6R)-6-hydroxy-2-succinylcyclohexa-2,4-diene-1-carboxylate hydrolyase (2-succinylbenzoate-forming) (EC 4.2.1.113), encoded by mli:MULP_00927 or mter:4434518_00546.
- Succinylbenzoate + ATP + CoA -> Succinylbenzoyl-CoA + PPi + AMP + H+ in the cytosol. O-Succinylbenzoate:CoA ligase (AMP-forming) (EC 6.2.1.26), encoded by mjd:JDM601_0535.
- H+ + Succinylbenzoyl-CoA <-> H2O + 1,4-Dihydroxy-2-naphthoyl-CoA in the cytosol. Naphthoate Synthase (EC 4.1.3.36), encoded by mmin:MMIN_22550.
- 1,4-Dihydroxy-2-naphthoyl-CoA + H2O -> 1-4-Dihydroxy-2-naphthoate + CoA + H+ in the cytosol. 1,4-dihydroxy-2-naphthoyl-CoA hydrolase (EC 3.1.2.28), encoded by mhib:MHIB_14170 or mmi:MMAR_3160 or mjd:JDM601_2354.
- 1-4-Dihydroxy-2-naphthoate + Phytyl diphosphate -> Demethylphylloquinone + CO2 + PPi + 2 H+ in the cytosol. rxn04673 (EC 2.5.1.-), encoded by mter:4434518_00523.
- Demethylphylloquinone + S-Adenosyl-L-methionine -> Vitamin K1 + S-Adenosyl-homocysteine + H+ in the cytosol. rxn04674 (EC 2.1.1.163), encoded by pfla:Pflav_074510 or mma:MM_2332 or esj:SJ05684_b56260 or mba:Mbar_A0008 or saci:Sinac_3573 or mmin:MMIN_22620 or agm:DCE93_01600 or cfl:Cfla_3576.

Genes: cman:A9D14_18045, sphb:EP837_02656, rva:Rvan_2344, oxy:HCG48_01380, cig:E7741_08695, psni:NIBR502771_20250, rul:UC8_29360, ery:CP97_05405, ccn:H924_05950, lem:LEN_2396, spht:K426_25304, dma:DMR_39330, ipa:Isop_1577, opr:Ocepr_0155, hco:LOKO_01765, chn:A605_06570, mter:4434518_00549, mjd:JDM601_0535, sesp:BN6_02660, syi:SB49_00195, pfla:Pflav_074510, mma:MM_2332, esj:SJ05684_b56260, mba:Mbar_A0008, saci:Sinac_3573, mmin:MMIN_22620, agm:DCE93_01600, cfl:Cfla_3576, mmin:MMIN_19510, sphi:TS85_02600, cih:ATE47_03145, sfg:AV650_05320, dat:HRM2_16600, mez:Mtc_0686, mtp:Mthe_1261, mhib:MHIB_14170, mmi:MMAR_3160, mjd:JDM601_2354, mter:4434518_00523, mico:GDR74_09785, cyn:Cyan7425_3399, sti:Sthe_3023, tro:trd_A0259, age:AA314_05027, dge:Dgeo_1627, mmin:MMIN_22910, mmin:MMIN_15040, mjd:JDM601_2146, mli:MULP_00927, mter:4434518_00546, mmin:MMIN_22550, mter:4434518_02859